853.0 (lanl/friendlyNets): genome-scale metabolic model of Faecalibacterium prausnitzii
File 853.0.xml in the GitHub repository lanl/friendlyNets.

The model has 929 reactions, 899 metabolites and 601 genes. Metabolites by compartment: cytosol 818, extracellular space 81.
The model file names no subsystems; reactions are grouped by the subsystem or pathway that their identifiers have in BiGG, VMH, KEGG or MetaCyc, so a group may be only a fragment of its pathway.

Subsystems (reactions, genes):
- Reactions with no subsystem: 200, 177
- Transport: 92, 89
- Exchange and demand reactions: 84, 0
- Purine metabolism: 57, 38
- Pyrimidine metabolism: 56, 34
- Porphyrin and chlorophyll metabolism: 35, 19
- Fatty acid biosynthesis: 24, 15
- Cysteine and methionine metabolism: 16, 15
- Arginine and proline metabolism: 15, 17
- Glycolysis / Gluconeogenesis: 14, 15
- Glycine, serine and threonine metabolism: 14, 14
- Pentose phosphate pathway: 13, 15
- Alanine, aspartate and glutamate metabolism: 12, 19
- Pentose and glucuronate interconversions: 12, 12
- Pantothenate and CoA biosynthesis: 11, 10
- Amino sugar and nucleotide sugar metabolism: 11, 9
- Phenylalanine, tyrosine and tryptophan biosynthesis: 11, 10
- Nicotinate and nicotinamide metabolism: 11, 8
- Terpenoid backbone biosynthesis: 11, 6
- Ubiquinone and other terpenoid-quinone biosynthesis: 11, 3
- Starch and sucrose metabolism: 10, 15
- One carbon pool by folate: 10, 7
- Valine, leucine and isoleucine biosynthesis: 10, 8
- Lysine biosynthesis: 10, 8
- Galactose metabolism: 10, 11
- Riboflavin metabolism: 9, 5
- Thiamine metabolism: 8, 6
- Peptidoglycan biosynthesis: 7, 6
- Propanoate metabolism: 7, 9
- Fatty acid elongation: 6, 1
- Vitamin B6 metabolism: 6, 4
- Pyruvate metabolism: 6, 10
- Streptomycin biosynthesis: 5, 6
- Valine, leucine and isoleucine degradation: 5, 3
- Glycerophospholipid metabolism: 5, 2
- biotin biosynthesis I: 5, 3
- Glyoxylate and dicarboxylate metabolism: 4, 6
- Fructose and mannose metabolism: 4, 4
- Folate biosynthesis: 4, 4
- molybdenum cofactor biosynthesis: 4, 5
- Methane metabolism: 3, 4
- Histidine metabolism: 3, 2
- Biotin metabolism: 3, 2
- Nitrogen metabolism: 3, 2
- D-Glutamine and D-glutamate metabolism: 3, 3
- Sulfur metabolism: 3, 3
- ubiquinol-8 biosynthesis (eukaryotic): 3, 0
- glycine biosynthesis II: 3, 0
- Lysine degradation: 2, 1
- Taurine and hypotaurine metabolism: 2, 2
- Phenylalanine metabolism: 2, 4
- Carbon fixation in photosynthetic organisms: 2, 5
- Butanoate metabolism: 2, 4
- ATP biosynthesis: 2, 17
- Tyrosine metabolism: 2, 1
- D-Alanine metabolism: 2, 2
- aerobic respiration I (cytochrome c): 2, 2
- Glycerolipid metabolism: 2, 2
- long-chain fatty acid activation: 2, 3
- superpathway of chorismate metabolism: 2, 0
- L-methionine biosynthesis I: 2, 0
- sulfide oxidation III (persulfide dioxygenase): 2, 0
- 2-aminoethylphosphonate degradation III: 2, 0
- Biosynthesis of siderophore group nonribosomal peptides: 1, 2
- Benzoate degradation: 1, 1
- S-adenosyl-L-methionine cycle I: 1, 1
- (aminomethyl)phosphonate degradation: 1, 1
- 2-deoxy-D-glucose 6-phosphate degradation: 1, 2
- Fatty Acid Degradation: 1, 1
- L-lysine biosynthesis I: 1, 1
- citrate lyase activation: 1, 1
- rubber biosynthesis: 1, 1
- glycerol degradation V: 1, 2
- Glutathione metabolism: 1, 1
- Citrate cycle (TCA cycle): 1, 2
- ophiobolin F biosynthesis: 1, 1
- Selenocompound metabolism: 1, 1
- Carbon fixation pathways in prokaryotes: 1, 1
- Lipopolysaccharide biosynthesis: 1, 3
- 9-decynoate biosynthesis: 1, 3
- muropeptide degradation: 1, 1
- sedoheptulose bisphosphate bypass: 1, 2
- thiamine diphosphate biosynthesis I (E. coli): 1, 1
- methylerythritol phosphate pathway I: 1, 1
- glycogen degradation I: 1, 1
- Tryptophan metabolism: 1, 0
- L-lysine degradation VII: 1, 0
- poly(ribitol phosphate) wall teichoic acid biosynthesis I (B. subtilis): 1, 0
- enterobacterial common antigen biosynthesis: 1, 0
- trehalose biosynthesis I: 1, 0
- pyridoxal 5'-phosphate biosynthesis II: 1, 0
- L-cysteine degradation II: 1, 0
- sulfur oxidation II (Fe+3-dependent): 1, 0

Biomass reaction biomass: 0.00719528 Siroheme + 0.00719528 Mn2+ + 0.0544956 L-Tryptophan + 0.0251172 Phosphatidylglycerol dioctadecanoyl + 0.00309563 Stearoyllipoteichoic acid (n=24), linked, unsubstituted + 0.00719528 Sulfate + 0.00309563 Stearoyllipoteichoic acid (n=24), linked, glucose substituted + 0.0251172 phosphatidylethanolamine dioctadecanoyl + 0.00719528 Heme + 0.0251172 Stearoylcardiolipin (B. subtilis) + 0.00309563 Stearoyllipoteichoic acid (n=24), linked, N-acetyl-D-glucosamine + 0.00309563 tcam + 0.00719528 Ca2+ + 0.00719528 GSH + 0.00719528 Zn2+ + 0.00309563 Stearoyllipoteichoic acid (n=24), linked, D-alanine substituted + 0.00719528 Cl- + 0.0116907 dGTP + 0.00719528 S-Adenosyl-L-methionine + 0.409331 Glycine + 0.176189 L-Phenylalanine + RNA transcription + Protein biosynthesis + 0.161028 L-Proline + 0.00719528 Calomide + 0.00719528 Tetrahydrofolate + 0.00719528 FAD + 0.0151845 TTP + 0.0424026 GTP + 0.00309563 glycerol teichoic acid (n=45), linked, unsubstituted + 0.11104 L-Tyrosine + 0.186842 L-Threonine + 0.267561 L-Alanine + 0.0261242 CTP + 0.261005 L-Glutamine + 41.2914 ATP + 0.00719528 NADP + 0.056954 L-Cysteine + 0.00719528 Fe2+ + 0.00719528 BIOT + 0.193398 L-Arginine + 0.00719528 Putrescine + 0.34746 L-Leucine + 0.00719528 UDP-N-acetylglucosamine + 0.00719528 CoA + 0.00719528 ACP + 0.00719528 Spermidine + 0.148326 L-Aspartate + 0.00719528 TPP + 0.00309563 glycerol teichoic acid (n=45), linked, D-ala substituted + 0.00719528 Mg + 0.00309563 Bactoprenyl diphosphate + 0.00719528 NAD + DNA replication + 0.261005 L-Glutamate + 0.00309563 Peptidoglycan polymer (n subunits) + 0.0151845 dATP + 0.00719528 FMN + 0.00719528 K+ + 0.216753 L-Serine + 0.00719528 Menaquinone 8 + 0.307716 L-Valine + 0.148326 L-Asparagine + 41.257 H+ + 0.0819482 L-Histidine + 0.113498 L-Methionine + 0.0116907 dCTP + 0.00719528 Riboflavin + 0.270429 L-Isoleucine + 0.0282247 UTP + 0.00719528 5-Methyltetrahydrofolate + 0.00719528 fe3 + 0.323695 L-Lysine + 0.00719528 10-Formyltetrahydrofolate + 0.00309563 glycerol teichoic acid (n=45), linked, glucose substituted + 0.00719528 Ubiquinone-8 + 0.00719528 Co2+ + 0.00719528 Cu2+ + 0.00719528 Pyridoxal phosphate + 0.00719528 2-Demethylmenaquinone 8 => Biomass + 0.00719528 Cobinamide + 41.2498 Phosphate + 0.00719528 apo-ACP + 0.00719528 Dimethylbenzimidazole + 41.257 ADP + 0.0123825 Peptidoglycan polymer (n-1 subunits) + 45.354 H2O + 0.184897 PPi